One subsystem of bin_143 (David-Lee86/min-com-choc), a genome-scale metabolic model of an organism or community that the file does not name: 21 reactions and 21 genes.

reaction | equation | compartment | EC | gene rule | PMID
L-threonine:tRNAThr ligase (AMP-forming) | a tRNAThr + L-threonine + ATP → an L-threonyl-[tRNAThr] + diphosphate + AMP | cytosol | - | (bin_143_contig4_102180_102656_-) or (bin_143_contig4_100726_102063_-) | -
L-phenylalanine:tRNAPhe ligase (AMP-forming) | a tRNAPhe + L-phenylalanine + ATP → an L-phenylalanyl-[tRNAPhe] + diphosphate + AMP | cytosol | - | (bin_143_contig2_217234_217503_-) or (bin_143_contig2_217404_219692_-) or (bin_143_contig2_220608_220766_-) or (bin_143_contig2_219689_220621_-) | -
GLYCINE--TRNA-LIGASE-RXN | a tRNAGly + glycine + ATP → a glycyl-[tRNAGly] + diphosphate + AMP | cytosol | - | (bin_143_contig14_42723_43454_+) or (bin_143_contig14_43459_45519_+) | -
CYSTEINE--TRNA-LIGASE-RXN | a tRNACys + L-cysteine + ATP → an L-cysteinyl-[tRNACys] + diphosphate + AMP | cytosol | - | - | -
GlnRS | a tRNAGln + L-glutamine + ATP → an L-glutaminyl-[tRNAGln] + diphosphate + AMP | cytosol | - | - | -
ISOLEUCINE--TRNA-LIGASE-RXN | a tRNAIle + L-isoleucine + ATP → an L-isoleucyl-[tRNAIle] + diphosphate + AMP | cytosol | - | - | -
ALANINE--TRNA-LIGASE-RXN | a tRNAAla + L-alanine + ATP → an L-alanyl-[tRNAAla] + diphosphate + AMP | cytosol | - | - | -
ASPARAGINE--TRNA-LIGASE-RXN | tRNAAsn + L-asparagine + ATP → an L-asparaginyl-[tRNAAsn] + diphosphate + AMP | cytosol | - | - | -
ASPARTATE--TRNA-LIGASE-RXN | tRNAasp + L-aspartate + ATP → an L-aspartyl-[tRNAasp] + diphosphate + AMP | cytosol | - | - | -
L-tyrosine:tRNATyr ligase (AMP-forming) | a tRNATyr + L-tyrosine + ATP → an L-tyrosyl-[tRNATyr] + diphosphate + AMP | cytosol | - | - | -
L-lysine-transfer RNA ligase | L-lysine + a tRNALys + ATP → an L-lysyl-[tRNALys] + diphosphate + AMP | cytosol | - | - | -
L-proline:tRNAPro ligase (AMP-forming) | a tRNAPro + L-proline + ATP → an L-prolyl-[tRNAPro] + diphosphate + AMP | cytosol | - | bin_143_contig9_23592_25025_- | -
L-methionine:tRNAMet ligase (AMP-forming) | elongator tRNAMet + L-methionine + ATP → an L-methionyl-[elongator tRNAMet] + diphosphate + AMP | cytosol | - | (bin_143_contig2_97344_97808_-) or (bin_143_contig2_96214_97338_-) | -
RXN-16165 | initiator tRNAMet + L-methionine + ATP → an L-methionyl-[initiator tRNAMet] + diphosphate + AMP | cytosol | - | (bin_143_contig2_97344_97808_-) or (bin_143_contig2_96214_97338_-) | -
HISTIDINE--TRNA-LIGASE-RXN | a tRNAHis + L-histidine + ATP → an L-histidyl-[tRNAHis] + diphosphate + AMP | cytosol | - | (bin_143_contig2_111329_112075_-) or (bin_143_contig2_110791_111360_-) | -
L-tryptophan-tRNATrp ligase (AMP-forming) | L-tryptophan + a tRNATrp + ATP → AMP + diphosphate + an L-tryptophanyl-[tRNATrp] | cytosol | - | bin_143_contig7_67110_67928_+ | -
L-serine:tRNASer ligase (AMP-forming) | a tRNAser + L-serine + ATP → an L-seryl-[tRNAser] + diphosphate + AMP | cytosol | - | bin_143_contig6_8476_9750_- | -
ARGININE--TRNA-LIGASE-RXN | a tRNAArg + L-arginine + ATP → an L-arginyl-[tRNAArg] + diphosphate + AMP | cytosol | - | bin_143_contig6_14114_15913_- | -
L-leucine:tRNALeu ligase (AMP-forming) | a tRNALeu + L-leucine + ATP → an L-leucyl-[tRNALeu] + diphosphate + AMP | cytosol | - | (bin_143_contig5_4392_4847_-) or (bin_143_contig5_2230_4404_-) | -
Glutamate--tRNA ligase | a tRNAglu + L-glutamate + ATP → an L-glutamyl-[tRNAGlu] + diphosphate + AMP | cytosol | - | (bin_143_contig4_45305_46129_+) or (bin_143_contig4_44892_45362_+) | -
L-valine:tRNAVal ligase (AMP-forming) | a tRNAVal + L-valine + ATP → an L-valyl-[tRNAVal] + diphosphate + AMP | cytosol | - | bin_143_contig2_3397_6090_+ | -

Subsystem: tRNA charging